Organism: Saccharomyces cerevisiae
Category: Metabolite Pathway / Metabolic

Description
The biosynthesis of cardiolipin (CL) begins in the endoplasmic reticulum. Glycerone phosphate interacts with an NADPH resulting in the release of NADP and glycerol 3-phosphate. Glycerol 3-phosphate reacts with glycerol-3-phosphate O-acyltransferase resulting in the release of 1-acyl-sn-glycerol 3-phosphate (lysophosphatidic acid or LysoPA). The resulting compound reacts with an acyl-CoA via lysophosphatidate acyltransferase, resulting in the release of a phosphatidic acid (PA or 1,2-diacyl-sn-glycerol 3-phosphate). Phosphatidic acid is transported to the mitochondrial outer membrane. Once in, it gets transported into the mitochondrial inner membrane. The phosphatidic acid reacts with cytidine triphosphate through a phosphatidate cytidyltransferase resulting in the release of a CDP-diacylglycerol (CDP-DG). The resulting compound reacts with a glycerol 3-phosphate through a CDP-diacylglycerol-glycerol-3-phosphate 3-phosphatidyltransferase resulting in the release of cytidine monophosphate and phosphatidylglycerophosphate (PGP). PGP reacts with phosphatidylglycerophosphatase GEP4 resulting in the release of phosphatidylglycerol (PG). PG reacts with a CDP-DG through a cardiolipin synthase resulting in the release of CL and cytidine monophosphate. Cardiolipin remodelling begins with the removal of an acyl chain to form 1-monolysocardiolipin (1-MLCL) via the lipase Cld1p. This is followed by the enzyme Taz1p transferring an acyl chain from a phospholipid (e.g. phosphatidylcholine) to reform cardiolipin.

Proteins
Glycerol-3-phosphate O-acyltransferase 2 (GPT2, P36148); Glycerol-3-phosphate O-acyltransferase 1 (SCT1, P32784); acyl-CoA:lyso-phospholipid acyltransferase (ALE1, Q08548); Probable 1-acyl-sn-glycerol-3-phosphate acyltransferase (SLC1, P33333); Lipase 4 (TGL4, P36165); Lysophosphatidic acid:oleoyl-CoA acyltransferase 1 (LOA1, Q06508); Lipase 5 (TGL5, Q12043); CDP-diacylglycerol--glycerol-3-phosphate 3-phosphatidyltransferase (PGS1, P25578); Phosphatidate cytidylyltransferase, mitochondrial (TAM41, P53230); Phosphatidylglycerophosphatase GEP4, mitochondrial (GEP4, P38812); Protein UPS1, mitochondrial (UPS1, Q05776); Mitochondrial distribution and morphology protein 34 (MDM34, P53083); Phosphatidate cytidylyltransferase (CDS1, P38221); Mitochondrial distribution and morphology protein 35 (MDM35, O60200); Maintenance of mitochondrial morphology protein 1 (MMM1, P41800); Mitochondrial distribution and morphology protein 10 (MDM10, P18409); Mitochondrial distribution and morphology protein 12 (MDM12, Q92328); Cardiolipin synthase (CMP-forming) (CRD1, Q07560); lipase Cldp1 (CENPK1137D_3078, N1P9W4); transacylase Taz1p (CENPK1137D_1833, N1NWI7)

Metabolites
(2E)-Hexadecenoyl-CoA; 1-MLCL(0:0/16:0/16:0/16:0); 1-palmitoylglycerol 3-phosphate; 2-MLCL(16:0/16:0/16:0/0:0); CDP-DG(14:1(9Z)/14:1(11Z)); CDP-DG(15:1(11Z)/27:1(9Z)); CL(14:1(9Z)/14:1(11Z)/15:1(11Z)/27:1(9Z)); Coenzyme A; Cytidine monophosphate; Cytidine triphosphate; Glycerol 3-phosphate; Glycerone phosphate; Hydrogen Ion; NADP; NADPH; PA(14:1(9Z)/14:1(11Z)); PG(16:0/16:0); PGP(16:0/16:0); Palmityl-CoA; Phosphate; Pyrophosphate; Water

Steps
1. Hydrogen Ion + Glycerone phosphate + NADPH => NADP + Glycerol 3-phosphate
2. (2E)-Hexadecenoyl-CoA + Glycerol 3-phosphate => Coenzyme A + 1-palmitoylglycerol 3-phosphate; enzyme: Glycerol-3-phosphate O-acyltransferase (GPT2, SCT1)
3. Palmityl-CoA + 1-palmitoylglycerol 3-phosphate => Coenzyme A + PA(14:1(9Z)/14:1(11Z)); enzyme: oleoyl-CoA: lysophosphatidate acyltransferase (LOA1, ALE1, TGL4, SLC1, TGL5)
4. Transport: PA(14:1(9Z)/14:1(11Z)) [Endoplasmic Reticulum] => PA(14:1(9Z)/14:1(11Z)) [Mitochondrial Outer Membrane]; transporter: ERMES COMPLEX (MMM1, MDM12, MDM10, MDM34)
5. Transport: PA(14:1(9Z)/14:1(11Z)) [Mitochondrial Outer Membrane] => PA(14:1(9Z)/14:1(11Z)) [Inner Membrane]; transporter: Ups1/Mdm35p heterodimer (UPS1, MDM35)
6. Cytidine triphosphate + Hydrogen Ion + PA(14:1(9Z)/14:1(11Z)) => CDP-DG(14:1(9Z)/14:1(11Z)) + Pyrophosphate; enzyme: Phosphatidate cytidylyltransferase (CDS1, TAM41); EC 2.7.7.41
7. CDP-DG(14:1(9Z)/14:1(11Z)) + Glycerol 3-phosphate => Cytidine monophosphate + PGP(16:0/16:0) + Hydrogen Ion; enzyme: CDP-diacylglycerol--glycerol-3-phosphate 3-phosphatidyltransferase (PGS1); EC 2.7.8.5
8. Water + PGP(16:0/16:0) => PG(16:0/16:0) + Phosphate; enzyme: Phosphatidylglycerophosphatase GEP4, mitochondrial (GEP4); EC 3.1.3.27
9. PG(16:0/16:0) + CDP-DG(15:1(11Z)/27:1(9Z)) => Cytidine monophosphate + CL(14:1(9Z)/14:1(11Z)/15:1(11Z)/27:1(9Z)) + Hydrogen Ion; enzyme: Cardiolipin synthase (CMP-forming) (CRD1); EC 2.7.8.41
10. CL(14:1(9Z)/14:1(11Z)/15:1(11Z)/27:1(9Z)) => CL(14:1(9Z)/14:1(11Z)/15:1(11Z)/27:1(9Z)) (the change is not specified)
11. CL(14:1(9Z)/14:1(11Z)/15:1(11Z)/27:1(9Z)) => 1-MLCL(0:0/16:0/16:0/16:0); enzyme: lipase Cldp1 (CENPK1137D_3078)
12. 1-MLCL(0:0/16:0/16:0/16:0) => 2-MLCL(16:0/16:0/16:0/0:0)
13. 2-MLCL(16:0/16:0/16:0/0:0) => 2-MLCL(16:0/16:0/16:0/0:0) (the change is not specified)
14. 2-MLCL(16:0/16:0/16:0/0:0) => CL(14:1(9Z)/14:1(11Z)/15:1(11Z)/27:1(9Z)); enzyme: transacylase Taz1p (CENPK1137D_1833)

References
PMID 8196651, PMID 7961476, PMID 15210723, PMID 7476212, PMID 8789261, PMID 9169874, PMID 11544256, PMID 8196765, PMID 24374639, PMID 7608137, PMID 1332308, PMID 8972579, PMID 8203164

Pathway: Cardiolipin Biosynthesis CL(14:1(9Z)/14:1(11Z)/15:1(11Z)/27:1(9Z)) (SMP0009539, PW010397)